HT29 (SysBioChalmers/EnzymeConstrained_humanModels): Cholesterol metabolism
Organism: Homo sapiens
48 reactions and 24 genes.

- acetoacetyl-CoA + acetyl-CoA + H2O -> CoA + H+ + HMG-CoA in the cytosol. HMR_1437 (EC 2.3.3.10), encoded by HMGCS1. PMID 7913309, 11087424, 11108725, 1358203, 7893153.
- (R)-5-diphosphomevalonate + ATP -> ADP + CO2 + isopentenyl-pPP + Pi in the cytosol. HMR_1451 (EC 4.1.1.33), encoded by MVD. PMID 8626466, 11108725, 12121718, 12520181, 12736493, 12913254, 14972328, 15467276, 17180682, 9375384.
- dimethylallyl-PP + isopentenyl-pPP -> geranyl-PP + PPi in the cytosol. HMR_1457 (EC 2.5.1.1, 2.5.1.10, 2.5.1.29), encoded by GGPS1 or FDPS. PMID 10026212, 9741684, 16684881, 11108725, 12121718, 17180682, 7295734, 8119922, 8188698.
- geranyl-PP + isopentenyl-pPP -> farnesyl-PP + PPi in the cytosol. HMR_1460 (EC 2.5.1.1, 2.5.1.10, 2.5.1.29), encoded by GGPS1 or FDPS. PMID 10026212, 9741684, 16684881, 11108725, 12121718, 17180682, 7295734, 8119922, 8188698.
- H+ + NADPH + zymosterol -> cholestenol + NADP+ in the cytosol. HMR_1570 (EC 1.3.1.72), encoded by DHCR24. PMID 12162789, 9291139, 9638657.
- HMG-CoA -> acetoacetate + acetyl-CoA in the mitochondria. HMR_1577 (EC 4.1.3.4), encoded by HMGCL. PMID 8440722, 164460.
- acetoacetate + ATP + CoA -> acetoacetyl-CoA + AMP + PPi in the mitochondria. HMR_1576 (EC 6.2.1.16), encoded by AACS. PMID 4073493.
- acetoacetyl-CoA + CoA <-> 2 acetyl-CoA in the peroxisome. HMR_3105 (EC 2.3.1.9), encoded by ACAT2. PMID 10064897, 10806397, 1121274, 11330060, 15733928, 1679347, 16927236, 17236799, 1735445, 1979337, 3194209, 6131897, 6378901, 7911016, 8241273.
- 2 H+ + HMG-CoA + 2 NADPH -> (R)-mevalonate + CoA + 2 NADP+ in the peroxisome. HMR_4630 (EC 1.1.1.34), encoded by HMGCR. PMID 10698924, 11108725, 12454262, 3745272, 3883347.
- (R)-mevalonate + ATP -> ADP + H+ + (R)-5-phosphomevalonate in the peroxisome. Mevalonate Kinase (ATP) (EC 2.7.1.36), encoded by MVK. PMID 11111079.
- ATP + (R)-5-phosphomevalonate -> ADP + (R)-5-diphosphomevalonate in the peroxisome. Phosphomevalonate Kinase (EC 2.7.4.2), encoded by PMVK. PMID 11111079.
- ATP + (R)-5-diphosphomevalonate -> ADP + CO2 + isopentenyl-pPP + Pi in the peroxisome. Diphosphomevalonate Decarboxylase (EC 4.1.1.33), encoded by MVD. PMID 8188698.
- isopentenyl-pPP + dimethylallyl-PP -> PPi + geranyl-PP in the peroxisome. Dimethylallyltranstransferase (EC 2.5.1.1), encoded by FDPS. PMID 8188698.
- isopentenyl-pPP + geranyl-PP -> PPi + farnesyl-PP in the peroxisome. Geranyltranstransferase (EC 2.5.1.10), encoded by FDPS. PMID 8188698.
- isopentenyl-pPP <-> dimethylallyl-PP in the peroxisome. Isopentenyl-Diphosphate D-Isomerase (EC 5.3.3.2), encoded by IDI1. PMID 11111079.
- HMG-CoA -> acetyl-CoA + acetoacetate in the peroxisome. Hydroxymethylglutaryl Coenzyme A Lyase (EC 4.1.3.4), encoded by HMGCL. PMID 11111079.
- H+ + NADPH + 2 farnesyl-PP -> NADP+ + 2 PPi + squalene in the endoplasmic reticulum. Squalene Synthase (EC 2.5.1.21), encoded by FDFT1. PMID 1318747.
- H+ + NADPH + O2 + squalene -> H2O + NADP+ + squalene 2,3-oxide in the endoplasmic reticulum. Squalene Epoxidase, Endoplasmic Reticular (NADP) (EC 1.14.99.7), encoded by SQLE. PMID 1964954.
- squalene 2,3-oxide -> lanosterol in the endoplasmic reticulum. Lanosterol Synthase (EC 5.4.99.7), encoded by LSS. PMID 17925399, 17925400, 18830876, 18830877.
- 2 H+ + 3 NADPH + 3 O2 + lanosterol -> formate + 4 H2O + 3 NADP+ + 4,4-dimethyl-5alpha-cholesta-8,14,24-trien-3beta-ol in the endoplasmic reticulum. Lanosterol, NADPH:Oxygen Oxidoreductase (14-Methyl Cleaving) (EC 1.14.13.70), encoded by CYP51A1. PMID 11969204, 7946524.
- H+ + NADPH + 4,4-dimethyl-5alpha-cholesta-8,14,24-trien-3beta-ol -> NADP+ + 14-demethyllanosterol in the endoplasmic reticulum. C-14 Sterol Reductase (EC 1.3.1.70), encoded by TM7SF2. PMID 16784888.
- 3 H+ + 3 NADPH + 3 O2 + 14-demethyllanosterol -> 4 H2O + 3 NADP+ + 4alpha-carboxy-4beta-methyl-5alpha-cholesta-8,24-dien-3beta-ol in the endoplasmic reticulum. C-4 Sterol Methyl Oxidase (4, 4-Dimethylzymosterol) (EC 4.2.1.17), encoded by MSMO1.
- NADP+ + 4alpha-carboxy-4beta-methyl-5alpha-cholesta-8,24-dien-3beta-ol -> CO2 + H+ + NADPH + 3-keto-4-methylzymosterol in the endoplasmic reticulum. C-3 Sterol Dehydrogenase (4-Methylzymosterol), encoded by NSDHL. PMID 10710235, 14506130.
- NADP+ + O2 + 3-keto-4-methylzymosterol -> CO2 + H+ + NADPH + Zymosterol Intermediate 2 in the endoplasmic reticulum. C-4 Methyl Sterol Oxidase, encoded by NSDHL.
- H+ + NADPH + Zymosterol Intermediate 2 -> NADP+ + zymosterol in the endoplasmic reticulum. C-3 Sterol Keto Reductase (Zymosterol) (EC 4.2.1.17), encoded by HSD17B4. PMID 12829805.
- zymosterol -> 5alpha-cholesta-7,24-dien-3beta-ol in the endoplasmic reticulum. 3-Beta-Hydroxysteroid-Delta (8), Delta (7)-Isomerase (EC 5.3.3.5), encoded by EBP. PMID 10391219.
- H+ + NADPH + O2 + 5alpha-cholesta-7,24-dien-3beta-ol -> 2 H2O + NADP+ + 7-dehydrodesmosterol in the endoplasmic reticulum. Lathosterol Oxidase (EC 1.3.3.2), encoded by SC5D. PMID 10344195.
- H+ + NADPH + 7-dehydrodesmosterol -> NADP+ + desmosterol in the endoplasmic reticulum. 7-Dehydrocholesterol Reductase (EC 1.3.1.21), encoded by DHCR7. PMID 9465114.
- FADH2 + desmosterol -> cholesterol + FAD in the endoplasmic reticulum. 24-Dehydrocholesterol Reductase [Precursor] (EC 2.3.1.42), encoded by DHCR24. PMID 17984220, 19520779, 19520780.
- H+ + NADPH + desmosterol -> cholesterol + NADP+ in the endoplasmic reticulum. Desmosterol Reductase, encoded by DHCR24. PMID 17015489, 18216769, 6833883, 11229876.
- NADP+ + lathosterol <-> H+ + NADPH + 5alpha-cholesta-7,24-dien-3beta-ol in the endoplasmic reticulum. Lanosterol D24-Reductase (EC 1.3.1.72), encoded by DHCR24. PMID 7946524.
- H+ + NADPH + zymosterol <-> NADP+ + cholestenol in the endoplasmic reticulum. Delta24-Sterol Reductase (EC 1.3.1.72), encoded by DHCR24. PMID 12162789, 9291139, 9638657.
- cholestenol -> lathosterol in the endoplasmic reticulum. 3-Beta-Hydroxysteroid-Delta (8), Delta (7)-Isomerase (EC 5.3.3.5), encoded by EBP. PMID 10391219.
- H+ + NADPH + O2 + lathosterol -> 2 H2O + NADP+ + provitamin D3 in the endoplasmic reticulum. Lathosterol Oxidase (EC 1.3.3.2), encoded by SC5D. PMID 10344195.
- H+ + NADPH + provitamin D3 -> cholesterol + NADP+ in the endoplasmic reticulum. 7-Dehydrocholesterol Reductase (EC 1.3.1.21), encoded by DHCR7. PMID 15670717.
- lathosterol <-> cholestenol in the endoplasmic reticulum. 5Alpha-Cholest-7-En-3Beta-Ol Delta7-Delta8-Isomerase (EC 5.3.3.5), encoded by EBP. PMID 12133002, 4475632, 5810070.
- NAD+ + O2 + 3-keto-4-methylzymosterol -> CO2 + H+ + NADH + Zymosterol Intermediate 2 in the endoplasmic reticulum. C-4 Methyl Sterol Oxidase, encoded by MSMO1 or NSDHL.
- NAD+ + 4alpha-carboxy-4beta-methyl-5alpha-cholesta-8,24-dien-3beta-ol -> CO2 + H+ + NADH + 3-keto-4-methylzymosterol in the endoplasmic reticulum. C-3 Sterol Dehydrogenase (4-Methylzymosterol) (EC 5.3.3.1), encoded by NSDHL. PMID 12829805.
- NADP+ + 14-demethyllanosterol <-> H+ + NADPH + 4,4-dimethyl-5alpha-cholesta-8,14,24-trien-3beta-ol in the endoplasmic reticulum. 4, 4-Dimethyl-5A-Cholesta-8, 24-Dien-3B-Ol:NADP+ D14-Oxidoreductase (EC 1.3.1.70), encoded by TM7SF2. PMID 11969204, 7946524.
- H+ + NADPH + presqualene-PP <-> NADP+ + PPi + squalene in the endoplasmic reticulum. Presqualene Diphosphate:Farnesyl-Diphosphate Farnesyltransferase (EC 2.5.1.21), encoded by FDFT1. PMID 10449533, 1527001, 7864626, 8509416.
- 2 farnesyl-PP <-> PPi + presqualene-PP in the endoplasmic reticulum. Farnesyl-Diphosphate:Farnesyl-Diphosphate Farnesyltransferase (EC 2.5.1.21), encoded by FDFT1. PMID 11108725, 1527001, 17180682, 7864626, 8509416.
- H+ + NADPH + 4,4-Dimethylcholesta-8(9),14-Dien-3Beta-Ol <-> 4,4-dimethyl-5alpha-cholesta-8-en-3-beta-ol + NADP+ in the cytosol. Delta14-Sterol Reductase (EC 1.3.1.70), encoded by TM7SF2. PMID 11111101.
- H2O + 1-Gamma-Linolenoyl-Cholesterol, Cholesterol-Ester (18:3, Delta 6, 9, 12) -> cholesterol + gamma-linolenate + H+ in the lysosome. Hydrolysis of 1-Gamma-Linolenoyl-Cholesterol, Cholesterol-Ester (18:3, Delta 6, 9, 12) (EC 3.1.1.13), encoded by LIPA. PMID 377822.
- H2O + 1-Linoleoyl-Cholesterol, Cholesterol-Ester (18:2, Delta 9, 12) -> cholesterol + H+ + linoleate in the lysosome. Hydrolysis of 1-Linoleoyl-Cholesterol, Cholesterol-Ester (18:2, Delta 9, 12) (EC 3.1.1.13), encoded by LIPA. PMID 377822.
- H2O + 1-Vaccenoyl-Cholesterol, Cholesterol-Ester (18:1, Delta 11) -> cholesterol + cis-vaccenic acid + H+ in the lysosome. Hydrolysis of 1-Vaccenoyl-Cholesterol, Cholesterol-Ester (18:1, Delta 11) (EC 3.1.1.13), encoded by LIPA. PMID 377822.
- H2O + 1-Timnodnoyl-Cholesterol, Cholesterol-Ester (20:5, Delta 5,8,11,14,17) -> cholesterol + EPA + H+ in the lysosome. Hydrolysis of 1-Timnodnoyl-Cholesterol, Cholesterol-Ester (20:5, Delta 5, 8, 11, 14, 17) (EC 3.1.1.13), encoded by LIPA. PMID 377822.
- H2O + Cholesteryl Arachidonate, Cholesterol-Ester (20:4, Delta 5,8,11,14) -> arachidonate + cholesterol + H+ in the lysosome. Hydrolysis of Cholesteryl Arachidonate, Cholesterol-Ester (20:4, Delta 5, 8, 11, 14) (EC 3.1.1.13), encoded by LIPA. PMID 377822.
- H2O + Cholesteryl Docosahexanoate, Cholesterol-Ester (22:6, Delta 4,7,10,13,16,19) -> cholesterol + DHA + H+ in the lysosome. Hydrolysis of Cholesteryl Docosahexanoate, Cholesterol-Ester (22:6, Delta 4, 7, 10, 13, 16, 19) (EC 3.1.1.13), encoded by LIPA. PMID 377822.

Genes: HMGCS1, MVD, GGPS1, FDPS, DHCR24, AACS, HMGCL, ACAT2, HMGCR, TM7SF2, NSDHL, HSD17B4, MSMO1, DHCR7, EBP, IDI1, LSS, SC5D, MVK, PMVK, SQLE, FDFT1, CYP51A1, LIPA